One subsystem of Escherichia_45 (cgj-tang/MAMBO_MCMC_run), a genome-scale metabolic model of Escherichia coli O55:H7 str. CB9615: 3 reactions and 2 genes.
The model file names no subsystems; reactions are grouped by the subsystem or pathway that their identifiers have in BiGG, VMH, KEGG or MetaCyc, so a group may be only a fragment of its pathway.

1. rxn07680, EC 1.1.1.211, 1.1.1.35
   NAD + 3-Hydroxy-OPC8-CoA <=> NADH + H+ + 3-Oxo-OPC8-CoA  (cytosol_0)
   Genes: (fig|701177.3.peg.4652) or (fig|701177.3.peg.2911)

2. rxn07688, EC 1.1.1.211, 1.1.1.35
   NAD + 3-Hydroxy-OPC4-CoA <=> NADH + H+ + 3-Oxo-OPC4-CoA  (cytosol_0)
   Genes: (fig|701177.3.peg.4652) or (fig|701177.3.peg.2911)

3. rxn07684, EC 1.1.1.211, 1.1.1.35
   NAD + 3-Hydroxy-OPC6-CoA <=> NADH + H+ + 3-Oxo-OPC6-CoA  (cytosol_0)
   Genes: (fig|701177.3.peg.4652) or (fig|701177.3.peg.2911)

Genes: fig|701177.3.peg.4652, fig|701177.3.peg.2911

Subsystem: alpha-Linolenic acid metabolism